AGORA2 Ruminococcus flavefaciens ATCC 19208: Vitamin B6 metabolism
Organism: Ruminococcus flavefaciens ATCC 19208
13 reactions and 5 genes.

- D-Erythrose 4-phosphate + H2O + NAD+ ⇌ 4-Phospho-D-erythronate + 2 H+ + NADH in the cytosol. Erythrose 4-phosphate dehydrogenase (EC 1.2.1.72), encoded by g.210295.CDS.2042. MetaNetX MNXR1822.
- 4-Phospho-D-erythronate + NAD+ ⇌ H+ + NADH + 2-Oxo-3-hydroxy-4-phosphobutanoate in the cytosol. Erythronate 4-phosphate (4per) dehydrogenase (EC 1.1.1.290), no gene assigned. MetaNetX MNXR4160.
- L-glutamate + 2-Oxo-3-hydroxy-4-phosphobutanoate ⇌ 2-Oxoglutarate + O-Phospho-4-hydroxy-L-threonine in the cytosol. O-Phospho-4-hydroxy-L-threonine:2-oxoglutarate aminotransferase (EC 2.6.1.52), encoded by g.210295.CDS.2922. MetaNetX MNXR32039.
- H2O + O-Phospho-4-hydroxy-L-threonine → 4-Hydroxy-L-threonine + phosphate in the cytosol. 4-Hydroxy-L-threonine synthase (EC 4.2.3.1), encoded by g.210295.CDS.1763. MetaNetX MNXR239.
- NAD+ + O-Phospho-4-hydroxy-L-threonine ⇌ 2-Amino-3-oxo-4-phosphonooxybutyrate + H+ + NADH in the cytosol. NAD-dependent threonine 4-phosphate dehydrogenase (EC 1.1.1.262), no gene assigned. MetaNetX MNXR85368.
- 2-Amino-3-oxo-4-phosphonooxybutyrate + H+ → 3-Amino-2-oxopropyl phosphate + CO2 in the cytosol. 4-hydroxythreonine-4-phosphate dehydrogenase (EC 1.1.1.262), no gene assigned. MetaNetX MNXR85587.
- 3-Amino-2-oxopropyl phosphate + 1-deoxy-D-xylulose 5-phosphate → 2 H2O + H+ + Pyridoxine 5-phosphate + phosphate in the cytosol. pyridoxine 5-phosphate synthase (EC 2.6.99.2), no gene assigned. MetaNetX MNXR8716.
- O2 + Pyridoxine 5-phosphate → Hydrogen peroxide + Pyridoxal 5-phosphate in the cytosol. Pyridoxine 5-Phosphate Oxidase (EC 1.4.3.5), no gene assigned. MetaNetX MNXR4138.
- NAD+ + Pyridoxine 5-phosphate → H+ + NADH + Pyridoxal 5-phosphate in the cytosol. pyridoxine 5-phosphate oxidase (anaerboic (EC 1.4.3.5), no gene assigned.
- ATP + Pyridoxamine → ADP + H+ + Pyridoxamine 5-phosphate in the cytosol. Pyridoxamine Kinase (EC 2.7.1.35), encoded by g.210295.CDS.2779 or g.210295.CDS.1414. Rhea 25107; KEGG R02493; MetaNetX MNXR103357.
- H2O + O2 + Pyridoxamine 5-phosphate → Hydrogen peroxide + Ammonium + Pyridoxal 5-phosphate in the cytosol. Pyridoxamine 5-Phosphate Oxidase (EC 1.4.3.5), no gene assigned. MetaNetX MNXR84084.
- ATP + Pyridoxal → ADP + H+ + Pyridoxal 5-phosphate in the cytosol. Pyridoxal Kinase (EC 2.7.1.35), encoded by g.210295.CDS.2779 or g.210295.CDS.1414. Rhea 10227; KEGG R00174; MetaNetX MNXR103361.
- ATP + Pyridoxine → ADP + H+ + Pyridoxine 5-phosphate in the cytosol. Pyridoxine Kinase (EC 2.7.1.35), encoded by g.210295.CDS.2779 or g.210295.CDS.1414. Rhea 25111; KEGG R01909; MetaNetX MNXR103362.

Genes: g.210295.CDS.1763, g.210295.CDS.2042, g.210295.CDS.2922, g.210295.CDS.2779, g.210295.CDS.1414